Pathway: Metabolic pathways - Mycobacterium haemophilum (part 8 of 8)
KEGG pathway mhad01100
Organism: Mycobacterium haemophilum (Prokaryotes > Bacteria > Actinomycetota > Mycobacterium)
Derived from the reference map by orthology, which does not show that the pathway is active here.

[Further reactions]
sn-Glycerol 3-phosphate <=> Glycerone phosphate. sn-Glycerol 3-phosphate + FAD <=> Glycerone phosphate + FADH2 (R00848, EC 1.1.5.3). Catalysed by glycerol-3-phosphate dehydrogenase: B586_09880, B586_17730.
Acylglycerone phosphate <=> O-Alkylglycerone phosphate. Acylglycerone phosphate + Long-chain alcohol <=> O-Alkylglycerone phosphate + Long-chain acid anion (R04311, EC 2.5.1.26). Catalysed by alkyldihydroxyacetonephosphate synthase: B586_09870.
1,2-Diacyl-sn-glycerol <=> Phosphatidate. ATP + 1,2-Diacyl-sn-glycerol <=> ADP + Phosphatidate (R02240, EC 2.7.1.107). Catalysed by diacylglycerol kinase (ATP): B586_09865.
N-Acetyl-D-glucosamine 6-phosphate <=> D-Glucosamine 6-phosphate. N-Acetyl-D-glucosamine 6-phosphate + H2O <=> D-Glucosamine 6-phosphate + Acetate (R02059, EC 3.5.1.25). Catalysed by N-acetylglucosamine-6-phosphate deacetylase: B586_17945.
cis-4-Hydroxy-D-proline <=> 1-Pyrroline-4-hydroxy-2-carboxylate. cis-4-Hydroxy-D-proline + Oxygen <=> 1-Pyrroline-4-hydroxy-2-carboxylate + Hydrogen peroxide (R04221, EC 1.4.3.3). Catalysed by D-amino-acid oxidase: B586_11430.
Phytic acid <=> Inositol 1,2,3,5,6-pentakisphosphate. Phytic acid + H2O <=> Inositol 1,2,3,5,6-pentakisphosphate + Orthophosphate (R03372, EC 3.1.3.26). Catalysed by 4-phytase / acid phosphatase: B586_02085.
Ethanolamine <=> Acetaldehyde. Ethanolamine <=> Acetaldehyde + Ammonia (R00749, EC 4.3.1.7). Catalysed by ethanolamine ammonia-lyase large subunit: B586_00455; ethanolamine ammonia-lyase small subunit: B586_00460.
CDP-diacylglycerol <=> Phosphatidylglycerophosphate. CDP-diacylglycerol + sn-Glycerol 3-phosphate <=> CMP + Phosphatidylglycerophosphate (R01801, EC 2.7.8.5). Catalysed by CDP-diacylglycerol---glycerol-3-phosphate 3-phosphatidyltransferase: B586_14760.
CDP-diacylglycerol + Phosphatidylglycerol <=> Cardiolipin. Phosphatidylglycerol + CDP-diacylglycerol <=> Cardiolipin + CMP (R02030, EC 2.7.8.41). Catalysed by cardiolipin synthase (CMP-forming): B586_11840.
D-Glucose 6-phosphate <=> D-Glucose. ATP + D-Glucose <=> ADP + D-Glucose 6-phosphate (R00299, EC 2.7.1.2). Catalysed by glucokinase: B586_18940.
D-Glucose 6-phosphate <=> D-Fructose 6-phosphate (R00771, EC 5.3.1.9). Catalysed by glucose-6-phosphate isomerase: B586_06245.
D-Glucose 6-phosphate <=> 1D-myo-Inositol 3-phosphate (R07324, EC 5.5.1.4). Catalysed by myo-inositol-1-phosphate synthase: B586_02240, B586_18135.
D-Ornithine <=> 5-Amino-2-oxopentanoic acid. D-Ornithine + H2O + Oxygen <=> 5-Amino-2-oxopentanoic acid + Ammonia + Hydrogen peroxide (R02457, EC 1.4.3.3). Catalysed by D-amino-acid oxidase: B586_11430.
Glutathione <=> Cys-Gly. Glutathione + H2O <=> Cys-Gly + L-Glutamate (R00494, EC 3.4.19.13). Catalysed by gamma-glutamyltranspeptidase / glutathione hydrolase: B586_05195.
Cys-Gly <=> Glycine + L-Cysteine. Cys-Gly + H2O <=> L-Cysteine + Glycine (R00899, EC 3.4.11.1, 3.4.11.2). Catalysed by leucyl aminopeptidase: B586_10110; aminopeptidase N: B586_08790.
Glutathione <=> (5-L-Glutamyl)-L-amino acid. Glutathione + L-Amino acid <=> Cys-Gly + (5-L-Glutamyl)-L-amino acid (R01262, EC 2.3.2.2). Catalysed by gamma-glutamyltranspeptidase / glutathione hydrolase: B586_05195.
R-S-Glutathione <=> R-S-Cysteinylglycine. R-S-Glutathione + H2O <=> R-S-Cysteinylglycine + L-Glutamate (R03916, EC 2.3.2.2). Catalysed by gamma-glutamyltranspeptidase / glutathione hydrolase: B586_05195.
R-S-Cysteinylglycine <=> S-Substituted L-cysteine. R-S-Cysteinylglycine + H2O <=> S-Substituted L-cysteine + Glycine (R04951, EC 3.4.11.1, 3.4.11.2). Catalysed by leucyl aminopeptidase: B586_10110; aminopeptidase N: B586_08790.
L-Fuculose 1-phosphate <=> Glycerone phosphate. L-Fuculose 1-phosphate <=> Glycerone phosphate + (S)-Lactaldehyde (R02262, EC 4.1.2.17). Catalysed by L-fuculose-phosphate aldolase: B586_18590.
Nitroalkane <=> Nitrite. Ethylnitronate + Oxygen + Reduced FMN <=> Acetaldehyde + Nitrite + FMN + H2O (R00025, EC 1.13.12.16). Catalysed by nitronate monooxygenase: B586_14045, B586_14940.
Peptide <=> L-Proline. Peptide + H2O <=> L-Proline + Peptide (R00135, EC 3.4.11.5). Catalysed by proline iminopeptidase: B586_09790.
L-Asparagine <=> L-Aspartate. L-Asparagine + H2O <=> L-Aspartate + Ammonia (R00485, EC 3.5.1.1). Catalysed by L-asparaginase: B586_03580, B586_12955.
L-Asparagine <=> L-Aspartate. ATP + L-Aspartate + L-Glutamine + H2O <=> AMP + Diphosphate + L-Asparagine + L-Glutamate (R00578, EC 6.3.5.4). Catalysed by asparagine synthase (glutamine-hydrolysing): B586_10160.
ITP <=> IMP. ITP + H2O <=> IMP + Diphosphate (R00720, EC 3.6.1.66). Catalysed by XTP/dITP diphosphohydrolase: B586_08365.
ITP <=> IDP. ATP + IDP <=> ADP + ITP (R00722, EC 2.7.4.6). Catalysed by nucleoside-diphosphate kinase: B586_08900.
Ethanol <=> Acetaldehyde. Ethanol + NADP+ <=> Acetaldehyde + NADPH + H+ (R00746, EC 1.1.1.2). Catalysed by alcohol dehydrogenase (NADP+): B586_15885.
Ethanol <=> Acetaldehyde. Ethanol + NAD+ <=> Acetaldehyde + NADH + H+ (R00754, EC 1.1.1.1). Catalysed by S-(hydroxymethyl)glutathione dehydrogenase / alcohol dehydrogenase: B586_05040; alcohol dehydrogenase, propanol-preferring: B586_11680.
Dolichyl phosphate D-mannose <=> GDP-mannose + Dolichyl phosphate. GDP-mannose + Dolichyl phosphate <=> GDP + Dolichyl phosphate D-mannose (R01009, EC 2.4.1.83). Catalysed by dolichol-phosphate mannosyltransferase: B586_10865, B586_13075.
D-Ribose <=> D-Ribose 5-phosphate. ATP + D-Ribose <=> ADP + D-Ribose 5-phosphate (R01051, EC 2.7.1.15). Catalysed by ribokinase: B586_08940.
Butanal <=> Butanoyl-CoA. Butanal + CoA + NAD+ <=> Butanoyl-CoA + NADH + H+ (R01172, EC 1.2.1.10). Catalysed by acetaldehyde dehydrogenase: B586_04635.
O-Acetyl-L-homoserine <=> L-Homocysteine. O-Acetyl-L-homoserine + Hydrogen sulfide <=> L-Homocysteine + Acetate (R01287, EC 2.5.1.49). Catalysed by O-acetylhomoserine (thiol)-lyase: B586_17970.
Cob(I)alamin <=> Cobamide coenzyme. ATP + Cob(I)alamin <=> Triphosphate + Cobamide coenzyme (R01492, EC 2.5.1.17). Catalysed by cob(I)alamin adenosyltransferase: B586_08185; cob(I)alamin adenosyltransferase: B586_15070.
Pyridoxal <=> Pyridoxine. Pyridoxine + NADP+ <=> Pyridoxal + NADPH + H+ (R01708, EC 1.1.1.65). Catalysed by pyridoxine 4-dehydrogenase: B586_14025.
Pyridoxal <=> Pyridoxamine. Pyridoxamine + H2O + Oxygen <=> Pyridoxal + Ammonia + Hydrogen peroxide (R01710, EC 1.4.3.5). Catalysed by pyridoxamine 5'-phosphate oxidase: B586_05955.
Pyridoxal <=> Pyridoxine. Pyridoxine + Oxygen <=> Pyridoxal + Hydrogen peroxide (R01711, EC 1.4.3.5). Catalysed by pyridoxamine 5'-phosphate oxidase: B586_05955.
(R)-S-Lactoylglutathione <=> (R)-Lactate. (R)-S-Lactoylglutathione + H2O <=> Glutathione + (R)-Lactate (R01736, EC 3.1.2.6). Catalysed by hydroxyacylglutathione hydrolase: B586_13875.
O-Acetyl-L-homoserine <=> L-Homoserine. Acetyl-CoA + L-Homoserine <=> CoA + O-Acetyl-L-homoserine (R01776, EC 2.3.1.31). Catalysed by homoserine O-acetyltransferase/O-succinyltransferase: B586_17975.
O-Acetyl-L-homoserine <=> L-Homocysteine. O-Acetyl-L-homoserine + Thiosulfate + Thioredoxin + H+ <=> L-Homocysteine + Sulfite + Thioredoxin disulfide + Acetate (R02026). Catalysed by cystathionine gamma-synthase: B586_06990; O-acetylhomoserine (thiol)-lyase: B586_17970.
Imidazole-4-acetaldehyde <=> Imidazole-4-acetate. Imidazole-4-acetaldehyde + NAD+ + H2O <=> Imidazole-4-acetate + NADH + H+ (R04065, EC 1.2.1.3). Catalysed by aldehyde dehydrogenase (NAD+): B586_01190, B586_01640, B586_05075.
N-Methylhistamine <=> Methylimidazole acetaldehyde. N-Methylhistamine + H2O + Oxygen <=> Methylimidazole acetaldehyde + Ammonia + Hydrogen peroxide (R04674, EC 1.4.3.4). Catalysed by monoamine oxidase: B586_07225, B586_16475.
Nicotinamide-beta-riboside <=> Nicotinamide. Nicotinamide-beta-riboside + Orthophosphate <=> Nicotinamide + alpha-D-Ribose 1-phosphate (R02294, EC 2.4.2.1). Catalysed by purine-nucleoside phosphorylase: B586_17760.
Nicotinamide D-ribonucleotide <=> NAD+. NAD+ + H2O <=> AMP + Nicotinamide D-ribonucleotide (R00103, EC 3.6.1.22). Catalysed by NAD+ diphosphatase: B586_17075.
Nicotinamide D-ribonucleotide <=> NAD+. ATP + Nicotinamide D-ribonucleotide <=> Diphosphate + NAD+ (R00137, EC 2.7.7.18). Catalysed by nicotinate-nucleotide adenylyltransferase: B586_09000.
Deoxycytidine <=> Deoxyuridine. Deoxycytidine + H2O <=> Deoxyuridine + Ammonia (R02485, EC 3.5.4.5). Catalysed by cytidine deaminase: B586_05585.
Deoxyuridine <=> Uracil. Deoxyuridine + Orthophosphate <=> Uracil + 2-Deoxy-D-ribose 1-phosphate (R02484, EC 2.4.2.3, 2.4.2.1). Catalysed by uridine phosphorylase: B586_05575; purine-nucleoside phosphorylase: B586_17760.
beta-D-Fructose 6-phosphate <=> alpha-D-Glucose 6-phosphate. alpha-D-Glucose 6-phosphate <=> beta-D-Fructose 6-phosphate (R02740, EC 5.3.1.9). Catalysed by glucose-6-phosphate isomerase: B586_06245.
2-Deoxy-D-ribose 5-phosphate <=> D-Glyceraldehyde 3-phosphate. 2-Deoxy-D-ribose 5-phosphate <=> D-Glyceraldehyde 3-phosphate + Acetaldehyde (R01066, EC 4.1.2.4). Catalysed by deoxyribose-phosphate aldolase: B586_19630.
2-Deoxy-D-ribose 5-phosphate <=> Deoxyribose. 2-Deoxy-D-ribose 5-phosphate + ADP <=> Deoxyribose + ATP (R02750, EC 2.7.1.15). Catalysed by ribokinase: B586_08940.
3-Oxoacyl-[acyl-carrier protein] <=> (3R)-3-Hydroxyacyl-[acyl-carrier protein]. (3R)-3-Hydroxyacyl-[acyl-carrier protein] + NADP+ <=> 3-Oxoacyl-[acyl-carrier protein] + NADPH + H+ (R02767, EC 1.1.1.100). Catalysed by 3-oxoacyl-[acyl-carrier protein] reductase: fabG, B586_04515, B586_08385.
UDP-N-acetylmuramoyl-L-alanine <=> UDP-N-acetylmuramoyl-L-alanyl-D-glutamate. ATP + UDP-N-acetylmuramoyl-L-alanine + D-Glutamate <=> ADP + Orthophosphate + UDP-N-acetylmuramoyl-L-alanyl-D-glutamate (R02783, EC 6.3.2.9). Catalysed by UDP-N-acetylmuramoylalanine--D-glutamate ligase: murD (B586_10355).
UDP-N-acetylmuramoyl-L-alanyl-gamma-D-glutamyl-L-lysine <=> UDPMurNAc(oyl-L-Ala-D-gamma-Glu-L-Lys-D-Ala-D-Ala). ATP + UDP-N-acetylmuramoyl-L-alanyl-gamma-D-glutamyl-L-lysine + D-Alanyl-D-alanine <=> ADP + Orthophosphate + UDPMurNAc(oyl-L-Ala-D-gamma-Glu-L-Lys-D-Ala-D-Ala) (R04573, EC 6.3.2.10). Catalysed by UDP-N-acetylmuramoyl-tripeptide--D-alanyl-D-alanine ligase: B586_10345.
UDPMurNAc(oyl-L-Ala-D-gamma-Glu-L-Lys-D-Ala-D-Ala) <=> MurAc(oyl-L-Ala-D-gamma-Glu-L-Lys-D-Ala-D-Ala)-diphospho-undecaprenol. UDPMurNAc(oyl-L-Ala-D-gamma-Glu-L-Lys-D-Ala-D-Ala) + di-trans,poly-cis-Undecaprenyl phosphate <=> UMP + MurAc(oyl-L-Ala-D-gamma-Glu-L-Lys-D-Ala-D-Ala)-diphospho-undecaprenol (R05629, EC 2.7.8.13). Catalysed by phospho-N-acetylmuramoyl-pentapeptide-transferase: B586_10350.
MurAc(oyl-L-Ala-D-gamma-Glu-L-Lys-D-Ala-D-Ala)-diphospho-undecaprenol <=> Undecaprenyl-diphospho-N-acetylmuramoyl-(N-acetylglucosamine)-L-alanyl-gamma-D-glutamyl-L-lysyl-D-alanyl-D-alanine. MurAc(oyl-L-Ala-D-gamma-Glu-L-Lys-D-Ala-D-Ala)-diphospho-undecaprenol + UDP-N-acetyl-alpha-D-glucosamine <=> Undecaprenyl-diphospho-N-acetylmuramoyl-(N-acetylglucosamine)-L-alanyl-gamma-D-glutamyl-L-lysyl-D-alanyl-D-alanine + UDP (R05662, EC 2.4.1.227). Catalysed by UDP-N-acetylglucosamine--N-acetylmuramyl-(pentapeptide) pyrophosphoryl-undecaprenol N-acetylglucosamine transferase: B586_10365.
Undecaprenyl-diphospho-N-acetylmuramoyl-(N-acetylglucosamine)-L-alanyl-gamma-D-glutamyl-L-lysyl-D-alanyl-D-alanine <=> Undecaprenyl-diphospho-N-acetylmuramoyl-(N-acetylglucosamine)-L-alanyl-D-isoglutaminyl-L-lysyl-D-alanyl-D-alanine. ATP + Undecaprenyl-diphospho-N-acetylmuramoyl-(N-acetylglucosamine)-L-alanyl-gamma-D-glutamyl-L-lysyl-D-alanyl-D-alanine + Ammonia <=> ADP + Orthophosphate + Undecaprenyl-diphospho-N-acetylmuramoyl-(N-acetylglucosamine)-L-alanyl-D-isoglutaminyl-L-lysyl-D-alanyl-D-alanine (R05030, EC 6.3.5.13). Catalysed by lipid II isoglutaminyl synthase (glutamine-hydrolysing): B586_03685; lipid II isoglutaminyl synthase (glutamine-hydrolysing): B586_03690.
XTP <=> Xanthosine 5'-phosphate. XTP + H2O <=> Xanthosine 5'-phosphate + Diphosphate (R02720, EC 3.6.1.66). Catalysed by XTP/dITP diphosphohydrolase: B586_08365.
5-Hydroxyindoleacetaldehyde <=> Serotonin. Serotonin + H2O + Oxygen <=> 5-Hydroxyindoleacetaldehyde + Ammonia + Hydrogen peroxide (R02908, EC 1.4.3.4). Catalysed by monoamine oxidase: B586_07225, B586_16475.
Pantetheine <=> Pantetheine 4'-phosphate. ATP + Pantetheine <=> ADP + Pantetheine 4'-phosphate (R02971, EC 2.7.1.33). Catalysed by type I pantothenate kinase: B586_07040; type III pantothenate kinase: B586_04280.
UDP-N-acetylmuramoyl-L-alanine <=> UDP-N-acetylmuramate. ATP + UDP-N-acetylmuramate + L-Alanine <=> ADP + Orthophosphate + UDP-N-acetylmuramoyl-L-alanine (R03193, EC 6.3.2.8). Catalysed by UDP-N-acetylmuramate--alanine ligase: B586_10370.
O-Acetyl-L-homoserine <=> L-Cystathionine. O-Acetyl-L-homoserine + L-Cysteine <=> L-Cystathionine + Acetate (R03217, EC 2.5.1.48). Catalysed by cystathionine gamma-synthase: B586_06990.
4-Trimethylammoniobutanal <=> 4-Trimethylammoniobutanoate. 4-Trimethylammoniobutanal + NAD+ + H2O <=> 4-Trimethylammoniobutanoate + NADH + H+ (R03283, EC 1.2.1.3). Catalysed by aldehyde dehydrogenase (NAD+): B586_01190, B586_01640, B586_05075.
2-Carboxy-2,5-dihydro-5-oxofuran-2-acetate <=> 2-Oxo-2,3-dihydrofuran-5-acetate. 2-Carboxy-2,5-dihydro-5-oxofuran-2-acetate <=> 2-Oxo-2,3-dihydrofuran-5-acetate + CO2 (R03470, EC 4.1.1.44). Catalysed by 4-carboxymuconolactone decarboxylase: B586_05090.
Cyanate <=> Carbamate. Cyanate + H+ + HCO3- <=> CO2 + Carbamate (R03546, EC 4.2.1.104). Catalysed by cyanate lyase: B586_19065.
Carbamate <=> Carbamoyl phosphate. ATP + Carbamate <=> ADP + Carbamoyl phosphate (R01395, EC 6.3.5.5). Catalysed by carbamoyl-phosphate synthase large subunit: carB; carbamoyl-phosphate synthase small subunit: B586_13610.
D-Allose 6-phosphate <=> D-Allulose 6-phosphate (R09030, EC 5.3.1.6). Catalysed by ribose 5-phosphate isomerase B: B586_08800.
L-Selenocysteine <=> L-Alanine + Hydrogen selenide. L-Selenocysteine + Reduced acceptor <=> Hydrogen selenide + L-Alanine + Acceptor (R03599, EC 4.4.1.16). Catalysed by cysteine desulfurase / selenocysteine lyase: B586_09410, B586_13260.
Aminoacetone <=> Methylglyoxal. Aminoacetone + H2O + Oxygen <=> Methylglyoxal + Ammonia + Hydrogen peroxide (R02529, EC 1.4.3.4). Catalysed by monoamine oxidase: B586_07225, B586_16475.
Glutaminyl-tRNA <=> L-Glutamyl-tRNA(Gln). Glutaminyl-tRNA + L-Glutamate + Orthophosphate + ADP <=> L-Glutamyl-tRNA(Gln) + L-Glutamine + ATP + H2O (R03905, EC 6.3.5.7). Catalysed by aspartyl-tRNA(Asn)/glutamyl-tRNA(Gln) amidotransferase subunit A: B586_15735; aspartyl-tRNA(Asn)/glutamyl-tRNA(Gln) amidotransferase subunit B: B586_15725; aspartyl-tRNA(Asn)/glutamyl-tRNA(Gln) amidotransferase subunit C: B586_15740.
3-Hydroxyisovaleryl-CoA <=> 3-Methylcrotonyl-CoA. 3-Hydroxyisovaleryl-CoA <=> 3-Methylcrotonyl-CoA + H2O (R04137, EC 4.2.1.17). Catalysed by enoyl-CoA hydratase: B586_06940, B586_08640, B586_12445, B586_13230, B586_15855; 3-hydroxyacyl-CoA dehydrogenase / enoyl-CoA hydratase / 3-hydroxybutyryl-CoA epimerase: B586_05760.
(2S,3S)-3-Hydroxy-2-methylbutanoyl-CoA <=> 2-Methylacetoacetyl-CoA. (2S,3S)-3-Hydroxy-2-methylbutanoyl-CoA + NAD+ <=> 2-Methylacetoacetyl-CoA + NADH + H+ (R04203, EC 1.1.1.35). Catalysed by 3-hydroxyacyl-CoA dehydrogenase / enoyl-CoA hydratase / 3-hydroxybutyryl-CoA epimerase: B586_05760.
(2S,3S)-3-Hydroxy-2-methylbutanoyl-CoA <=> 2-Methylbut-2-enoyl-CoA. (2S,3S)-3-Hydroxy-2-methylbutanoyl-CoA <=> 2-Methylbut-2-enoyl-CoA + H2O (R04204, EC 4.2.1.17). Catalysed by enoyl-CoA hydratase: B586_06940, B586_08640, B586_12445, B586_13230, B586_15855; 3-hydroxyacyl-CoA dehydrogenase / enoyl-CoA hydratase / 3-hydroxybutyryl-CoA epimerase: B586_05760.
2-Methylbut-2-enoyl-CoA <=> (S)-2-Methylbutanoyl-CoA. (S)-2-Methylbutanoyl-CoA + Acceptor <=> 2-Methylbut-2-enoyl-CoA + Reduced acceptor (R03172, EC 1.3.8.5, 1.3.8.7). Catalysed by acyl-CoA dehydrogenase: B586_00715, B586_01155, B586_01610, B586_01755, B586_02040, B586_06370, B586_12045, B586_16330; short-chain 2-methylacyl-CoA dehydrogenase: B586_08605.
O-1-Alk-1-enyl-2-acyl-sn-glycero-3-phosphoethanolamine <=> 1-Alkenyl-2-acylglycerol. O-1-Alk-1-enyl-2-acyl-sn-glycero-3-phosphoethanolamine + H2O <=> 1-Alkenyl-2-acylglycerol + Ethanolamine phosphate (R07381, EC 3.1.4.3). Catalysed by phospholipase C: B586_19435.
Phenylpropanoate <=> cis-3-(Carboxy-ethyl)-3,5-cyclo-hexadiene-1,2-diol. Phenylpropanoate + Oxygen + NADH + H+ <=> cis-3-(Carboxy-ethyl)-3,5-cyclo-hexadiene-1,2-diol + NAD+ (R06782, EC 1.14.12.19). Catalysed by 3-phenylpropionate/trans-cinnamate dioxygenase ferredoxin reductase component: B586_11635.
5-Hydroxyindoleacetaldehyde <=> 5-Hydroxyindoleacetate. 5-Hydroxyindoleacetaldehyde + NAD+ + H2O <=> 5-Hydroxyindoleacetate + H+ + NADH (R04903, EC 1.2.1.3). Catalysed by aldehyde dehydrogenase (NAD+): B586_01190, B586_01640, B586_05075.
5-Hydroxykynurenamine <=> 4,6-Dihydroxyquinoline. 5-Hydroxykynurenamine + H2O + Oxygen <=> 4,6-Dihydroxyquinoline + Ammonia + Hydrogen peroxide + H2O (R04908, EC 1.4.3.4). Catalysed by monoamine oxidase: B586_07225, B586_16475.
L-Selenocysteine <=> L-Selenocystathionine. O-Phosphorylhomoserine + L-Selenocysteine <=> L-Selenocystathionine + Orthophosphate (R04944, EC 2.5.1.48). Catalysed by cystathionine gamma-synthase: B586_06990.
L-Selenocystathionine <=> Selenohomocysteine. L-Selenocystathionine + H2O <=> Selenohomocysteine + Ammonia + Pyruvate (R04941, EC 4.4.1.13). Catalysed by cysteine-S-conjugate beta-lyase: B586_07895, B586_09740.
Selenohomocysteine <=> L-Selenomethionine. Selenohomocysteine + 5-Methyltetrahydropteroyltri-L-glutamate <=> L-Selenomethionine + Tetrahydropteroyltri-L-glutamate (R09365, EC 2.1.1.13, 2.1.1.14). Catalysed by 5-methyltetrahydrofolate--homocysteine methyltransferase: B586_10570; 5-methyltetrahydropteroyltriglutamate--homocysteine methyltransferase: B586_07235.
L-Selenomethionine <=> Selenomethionyl-tRNA(Met). ATP + L-Selenomethionine + tRNA(Met) <=> AMP + Diphosphate + Selenomethionyl-tRNA(Met) (R04773, EC 6.1.1.10). Catalysed by methionyl-tRNA synthetase: B586_06645.
L-Selenocysteine <=> L-Selenocystathionine. O-Succinyl-L-homoserine + L-Selenocysteine <=> L-Selenocystathionine + Succinate (R04946, EC 2.5.1.48). Catalysed by cystathionine gamma-synthase: B586_06990.
trans-3-Chloroacrylic acid <=> trans-3-Chloroallyl aldehyde. trans-3-Chloroallyl aldehyde + H2O <=> trans-3-Chloroacrylic acid + 2 H+ (R05237, EC 1.2.1.3). Catalysed by aldehyde dehydrogenase (NAD+): B586_01190, B586_01640, B586_05075.
trans-3-Chloroallyl aldehyde <=> trans-3-Chloro-2-propene-1-ol. trans-3-Chloro-2-propene-1-ol + NAD+ <=> trans-3-Chloroallyl aldehyde + NADH + H+ (R05233, EC 1.1.1.1). Catalysed by S-(hydroxymethyl)glutathione dehydrogenase / alcohol dehydrogenase: B586_05040; alcohol dehydrogenase, propanol-preferring: B586_11680.
trans-3-Chloro-2-propene-1-ol <=> trans-1,3-Dichloropropene. trans-1,3-Dichloropropene + H2O <=> trans-3-Chloro-2-propene-1-ol + Hydrochloric acid (R05367, EC 3.8.1.5). Catalysed by haloalkane dehalogenase: B586_09725, B586_11785.
cis-3-Chloroacrylic acid <=> cis-3-Chloroallyl aldehyde. cis-3-Chloroallyl aldehyde + H2O <=> cis-3-Chloroacrylic acid + 2 H+ (R05238, EC 1.2.1.3). Catalysed by aldehyde dehydrogenase (NAD+): B586_01190, B586_01640, B586_05075.
cis-3-Chloroallyl aldehyde <=> cis-3-Chloro-2-propene-1-ol. cis-3-Chloro-2-propene-1-ol + NAD+ <=> cis-3-Chloroallyl aldehyde + NADH + H+ (R05234, EC 1.1.1.1). Catalysed by S-(hydroxymethyl)glutathione dehydrogenase / alcohol dehydrogenase: B586_05040; alcohol dehydrogenase, propanol-preferring: B586_11680.
cis-3-Chloro-2-propene-1-ol <=> cis-1,3-Dichloropropene. cis-1,3-Dichloropropene + H2O <=> cis-3-Chloro-2-propene-1-ol + Hydrochloric acid (R05368, EC 3.8.1.5). Catalysed by haloalkane dehalogenase: B586_09725, B586_11785.
Chloroacetic acid <=> Chloroacetaldehyde. Chloroacetaldehyde + NAD+ + H2O <=> Chloroacetic acid + NADH + H+ (R05286, EC 1.2.1.3). Catalysed by aldehyde dehydrogenase (NAD+): B586_01190, B586_01640, B586_05075.
2-Chloroethanol <=> 1,2-Dichloroethane. 1,2-Dichloroethane + H2O <=> 2-Chloroethanol + Hydrochloric acid (R05284, EC 3.8.1.5). Catalysed by haloalkane dehalogenase: B586_09725, B586_11785.
cis-2-Chloro-4-carboxymethylenebut-2-en-1,4-olide <=> 2-Chloromaleylacetate. cis-2-Chloro-4-carboxymethylenebut-2-en-1,4-olide + H2O <=> 2-Chloromaleylacetate (R05511, EC 3.1.1.45). Catalysed by carboxymethylenebutenolidase: B586_10845, B586_14845.
Cobalt-precorrin 3 <=> Cobalt-precorrin 4. Cobalt-precorrin 3 + S-Adenosyl-L-methionine <=> Cobalt-precorrin 4 + S-Adenosyl-L-homocysteine (R05809, EC 2.1.1.131). Catalysed by precorrin-2 C20-methyltransferase / precorrin-3B C17-methyltransferase: B586_10805.
4-Fluoromuconolactone <=> 2-Maleylacetate. 4-Fluoromuconolactone + H2O <=> 2-Maleylacetate + Hydrofluoric acid (R08121, EC 3.1.1.45). Catalysed by carboxymethylenebutenolidase: B586_10845, B586_14845.
Linamarin <=> Acetone cyanohydrin. Linamarin + H2O <=> Acetone cyanohydrin + beta-D-Glucose (R10040, EC 3.2.1.21). Catalysed by beta-glucosidase: B586_01405.
(S)-2-Aminobutanoate <=> 2-Oxobutanoate. (S)-2-Aminobutanoate + 2-Oxoglutarate <=> 2-Oxobutanoate + L-Glutamate (R10991, EC 2.6.1.42). Catalysed by branched-chain amino acid aminotransferase: B586_10120.
(S)-2-Aminobutanoate <=> gamma-L-Glutamyl-L-2-aminobutyrate. ATP + L-Glutamate + (S)-2-Aminobutanoate <=> ADP + Orthophosphate + gamma-L-Glutamyl-L-2-aminobutyrate (R10993, EC 6.3.2.2). Catalysed by glutamate---cysteine ligase: B586_03740.
Triacylated phosphatidyl-myo-inositol tetramannoside <=> Triacylated phosphatidyl-myo-inositol pentamannoside. beta-D-Mannosylphosphodecaprenol + Triacylated phosphatidyl-myo-inositol tetramannoside <=> Decaprenol phosphate + Triacylated phosphatidyl-myo-inositol pentamannoside (R11997, EC 2.4.1.-). Catalysed by alpha-1,2-mannosyltransferase: pimE (B586_07345).
Bilirubin <=> Biliverdin. Bilirubin + Oxidised coenzyme F420-(gamma-Glu)n <=> Biliverdin + Reduced coenzyme F420-(gamma-Glu)n (R12481, EC 1.3.98.-). Catalysed by F420H(2)-dependent biliverdin reductase: B586_10775.
Daidzin <=> Daidzein. Daidzin + H2O <=> Daidzein + beta-D-Glucose (R13051, EC 3.2.1.21). Catalysed by beta-glucosidase: B586_01405.
Acyl-[acyl-carrier protein] + Malonyl-[acyl-carrier protein] <=> 3-Oxoacyl-[acyl-carrier protein] + CO2 + Acyl-carrier protein (R02768, EC 2.3.1.179). Catalysed by 3-oxoacyl-[acyl-carrier-protein] synthase II: B586_10770, B586_11040.
1,3,4,6-Tetrachloro-1,4-cyclohexadiene + H2O <=> 2,4,5-Trichloro-2,5-cyclohexadiene-1-ol + Hydrochloric acid (R05369, EC 3.8.1.5). Catalysed by haloalkane dehalogenase: B586_09725, B586_11785.
2,4,5-Trichloro-2,5-cyclohexadiene-1-ol + H2O <=> 2,5-Dichloro-2,5-cyclohexadiene-1,4-diol + Hydrochloric acid (R05370, EC 3.8.1.5). Catalysed by haloalkane dehalogenase: B586_09725, B586_11785.

[Other genes on the map]
B586_05030: steroid delta-isomerase [K01822; EC 5.3.3.1]
B586_08140: ATP synthase F0F1 subunit [K02108]
B586_08155: ATP F0F1 synthase subunit delta [K02109, K02113]
B586_08145: ATP F0F1 synthase subunit [K02110]
B586_08160: ATP synthase subunit alpha [K02111; EC 7.1.2.2, 7.2.2.1]
B586_08170: ATP synthase subunit beta [K02112; EC 7.1.2.2, 7.2.2.1]
B586_08175: ATP synthase F0F1 subunit epsilon [K02114]
B586_08165: ATP synthase F0F1 subunit gamma [K02115]
B586_15875: cytochrome [K02274; EC 7.1.1.9]
B586_10165: cytochrome [K02275; EC 7.1.1.9]
B586_10200: cytochrome [K02276; EC 7.1.1.9]
B586_10335: cell division protein FtsI [K03587; EC 3.4.16.4]
B586_00370: NADH dehydrogenase [K03885; EC 1.6.5.9]
B586_06575: pyridine nucleotide-disulfide oxidoreductase [K03885; EC 1.6.5.9]
B586_11735: NADH dehydrogenase [K03885; EC 1.6.5.9]
B586_11890: NADH dehydrogenase [K03885; EC 1.6.5.9]
B586_10195: cytochrome [K03889; EC 7.1.1.8]
B586_10190: menaquinol-cytochrome [K03890; EC 7.1.1.8]
B586_10185: menaquinol-cytochrome [K03891; EC 7.1.1.8]
B586_02425: penicillin-binding protein [K05364]
B586_15400: D-alanyl-D-alanine carboxypeptidase [K07258; EC 3.4.16.4]
B586_17935: D-alanyl-D-alanine carboxypeptidase [K07258; EC 3.4.16.4]
B586_04190: D-alanyl-D-alanine carboxypeptidase [K07259; EC 3.4.16.4, 3.4.21.-]
B586_05320: D-alanyl-D-alanine carboxypeptidase [K07259; EC 3.4.16.4, 3.4.21.-]
B586_03105: arabinofuranosyltransferase [K13686; EC 2.4.2.46]
B586_03025: hypothetical protein [K13687; EC 2.4.2.-]
B586_00740: hypothetical protein [K14340; EC 2.4.1.-]
B586_12600: hypothetical protein [K14340; EC 2.4.1.-]
B586_17775: acid phosphatase [K21302; EC 3.1.3.64]
B586_01730: fatty acid desaturase [K22769; EC 1.14.19.-]
B586_17345: stearoyl-CoA 9-desaturase [K22769; EC 1.14.19.-]
B586_01735: ferredoxin reductase [K22770]
B586_17350: stearoyl-CoA 9-desaturase [K22770]
B586_10170: cytochrome [K27109; EC 7.1.1.9]
B586_17530: LytR family transcriptional regulator [K27775]

[Modules complete in this genome]
Valine/isoleucine biosynthesis, pyruvate => valine / 2-oxobutanoate => isoleucine (M00019)
Serine biosynthesis, glycerate-3P => serine (M00020)
Cysteine biosynthesis, serine => cysteine (M00021)
GABA (gamma-Aminobutyrate) shunt (M00027)
C10-C20 isoprenoid biosynthesis, bacteria (M00364)
C10-C20 isoprenoid biosynthesis, archaea (M00365)
Histidine biosynthesis, PRPP => histidine (M00026)
Ornithine biosynthesis, glutamate => ornithine (M00028)
De novo purine biosynthesis, PRPP + glutamine => IMP (M00048)
Adenine ribonucleotide biosynthesis, IMP => ADP,ATP (M00049)
Guanine ribonucleotide biosynthesis, IMP => GDP,GTP (M00050)
Pyrimidine ribonucleotide biosynthesis, UMP => UDP/UTP,CDP/CTP (M00052)
Deoxyribonucleotide biosynthesis, ADP/GDP/CDP/UDP => dATP/dGTP/dCTP/dUTP (M00053)
beta-Oxidation, acyl-CoA synthesis (M00086)
NADH:quinone oxidoreductase, prokaryotes (M00144)
Succinate dehydrogenase, prokaryotes (M00149)
Citrate cycle, first carbon oxidation, oxaloacetate => 2-oxoglutarate (M00010)
Citrate cycle, second carbon oxidation, 2-oxoglutarate => oxaloacetate (M00011)
Glyoxylate cycle (M00012)
Glycolysis, core module involving three-carbon compounds (M00002)
Gluconeogenesis, oxaloacetate => fructose-6P (M00003)
Pentose phosphate pathway (Pentose phosphate cycle) (M00004)
PRPP biosynthesis, ribose-5P => PRPP (M00005)
Pentose phosphate pathway, oxidative phase, glucose-6P => ribulose-5P (M00006)
Glycolysis (Embden-Meyerhof pathway), glucose => pyruvate (M00001)
NAD biosynthesis, aspartate => quinolinate => NAD (M00115)
Pantothenate biosynthesis, valine/L-aspartate => pantothenate (M00119)
Pentose phosphate pathway, non-oxidative phase, fructose-6P => ribose-5P (M00007)
Citrate cycle (TCA cycle, Krebs cycle) (M00009)
Proline biosynthesis, glutamate => proline (M00015)
Lysine biosynthesis, succinyl-DAP pathway, aspartate => lysine (M00016)
Methionine biosynthesis, aspartate => homoserine => methionine (M00017)
Threonine biosynthesis, aspartate => homoserine => threonine (M00018)
Coenzyme A biosynthesis, pantothenate => CoA (M00120)
Cobalamin biosynthesis, cobyrinate a,c-diamide => cobalamin (M00122)
Biotin biosynthesis, pimeloyl-ACP/CoA => biotin (M00123)
C5 isoprenoid biosynthesis, non-mevalonate pathway (M00096)
Acylglycerol degradation (M00098)
Propanoyl-CoA metabolism, propanoyl-CoA => succinyl-CoA (M00741)
Assimilatory sulfate reduction, sulfate => H2S (M00176)
Cytochrome bc1 complex respiratory unit (M00151)
Cytochrome c oxidase, prokaryotes (M00155)
UDP-Glc biosynthesis, Glc => UDP-Glc (M00549)
Glycine cleavage system (M00621)
Dissimilatory nitrate reduction, nitrate => ammonia (M00530)
Isoleucine biosynthesis, threonine => 2-oxobutanoate => isoleucine (M00570)
F-type ATPase, prokaryotes and chloroplasts (M00157)
Phosphate acetyltransferase-acetate kinase pathway, acetyl-CoA => acetate (M00579)
Leucine biosynthesis, 2-oxoisovalerate => 2-oxoisocaproate (M00432)
Fatty acid biosynthesis, initiation (M00082)
CAM (Crassulacean acid metabolism), dark (M00168)
Pyruvate oxidation, pyruvate => acetyl-CoA (M00307)
beta-Oxidation (M00087)
Phosphatidylethanolamine (PE) biosynthesis, PA => PS => PE (M00093)
Arginine biosynthesis, ornithine => arginine (M00844)
Siroheme biosynthesis, glutamyl-tRNA => siroheme (M00846)
dTDP-L-Rha biosynthesis, Glc-1P => dTDP-L-Rha (M00793)
Glycogen biosynthesis, glucose-1P => glycogen/starch (M00854)
Lipoic acid biosynthesis, plants and bacteria, octanoyl-ACP => dihydrolipoyl-E2/H (M00881)
Pyrimidine deoxyribonucleotide biosynthesis, UDP => dTTP (M00938)
Proline degradation, proline => glutamate (M00970)
Proline metabolism (M00972)
Heme biosynthesis, bacteria, glutamyl-tRNA => coproporphyrin III => heme (M00926)
UDP-GlcNAc biosynthesis, prokaryotes, Fru-6P => UDP-GlcNAc (M00909)
Pyridoxal phosphate biosynthesis, R5P + glyceraldehyde-3P + glutamine => pyridoxal-P (M00916)
UDP-MurNAc biosynthesis, Fru-6P => UDP-MurNAc (M00995)
Ergothioneine biosynthesis, bacteria, histidine => ergothioneine (M01062)
Ornithine-ammonia cycle (M00978)
Galactofuranan biosynthesis, decaprenyl phosphate + UDP-GlcNAc (+ dTDP-Rha/UDP-Galf) => GL-5 (M00888)
Mycolic acid biosynthesis, meromycolic acid + alpha-carboxyacyl-CoA + trehalose => TMM => TDM/mAGP/GMM (M00887)
UDP-Galf biosynthesis, UDP-Glc => UDP-Galf (M01004)
GDP-Man biosynthesis, Fru-6P => GDP-Man (M01000)

[Related pathways]
Glycolysis / Gluconeogenesis; Citrate cycle (TCA cycle); Pentose phosphate pathway; Pentose and glucuronate interconversions; Fructose and mannose metabolism; Galactose metabolism; Ascorbate and aldarate metabolism; Fatty acid biosynthesis; Fatty acid degradation; Steroid biosynthesis; Secondary bile acid biosynthesis; Ubiquinone and other terpenoid-quinone biosynthesis; Oxidative phosphorylation; Arginine biosynthesis; Purine metabolism; Pyrimidine metabolism; Alanine, aspartate and glutamate metabolism; Glycine, serine and threonine metabolism; Monobactam biosynthesis; Cysteine and methionine metabolism; Valine, leucine and isoleucine degradation; Valine, leucine and isoleucine biosynthesis; Lysine biosynthesis; Lysine degradation; Penicillin and cephalosporin biosynthesis; Arginine and proline metabolism; Carbapenem biosynthesis; Histidine metabolism; Tyrosine metabolism; Phenylalanine metabolism; Chlorocyclohexane and chlorobenzene degradation; Benzoate degradation; Fluorobenzoate degradation; Tryptophan metabolism; Phenylalanine, tyrosine and tryptophan biosynthesis; Novobiocin biosynthesis; beta-Alanine metabolism; Taurine and hypotaurine metabolism; Selenocompound metabolism; Cyanoamino acid metabolism; D-Amino acid metabolism; Glutathione metabolism; Starch and sucrose metabolism; Other types of O-glycan biosynthesis; Mannose type O-glycan biosynthesis; Amino sugar and nucleotide sugar metabolism; Streptomycin biosynthesis; Polyketide sugar unit biosynthesis; Acarbose and validamycin biosynthesis; Lipopolysaccharide biosynthesis; O-Antigen nucleotide sugar biosynthesis; O-Antigen repeat unit biosynthesis; Exopolysaccharide biosynthesis; Peptidoglycan biosynthesis; Teichoic acid biosynthesis; Glycerolipid metabolism; Inositol phosphate metabolism; Glycerophospholipid metabolism; Ether lipid metabolism; Lipoarabinomannan (LAM) biosynthesis; Arabinogalactan biosynthesis - Mycobacterium; alpha-Linolenic acid metabolism; Sphingolipid metabolism; Pyruvate metabolism; Dioxin degradation; Xylene degradation; Toluene degradation; Chloroalkane and chloroalkene degradation; Naphthalene degradation; Aminobenzoate degradation; Glyoxylate and dicarboxylate metabolism; Propanoate metabolism; Styrene degradation; Butanoate metabolism; C5-Branched dibasic acid metabolism; One carbon pool by folate; Methane metabolism; Carbon fixation by Calvin cycle; Other carbon fixation pathways; Thiamine metabolism; Riboflavin metabolism; Vitamin B6 metabolism; Nicotinate and nicotinamide metabolism; Pantothenate and CoA biosynthesis; Biotin metabolism; Lipoic acid metabolism; Folate biosynthesis; Porphyrin metabolism; Terpenoid backbone biosynthesis; Limonene degradation; Pinene, camphor and geraniol degradation; Nitrogen metabolism; Sulfur metabolism; Caprolactam degradation; Degradation of flavonoids; Drug metabolism - other enzymes; Steroid degradation; Biosynthesis of various plant secondary metabolites; Biosynthesis of unsaturated fatty acids
